One subsystem of 119857.297 (emmamglass/PATHGENN), a genome-scale metabolic model of Francisella tularensis subsp. holarctica: 9 reactions and 14 genes.
The model file names no subsystems; reactions are grouped by the subsystem or pathway that their identifiers have in BiGG, VMH, KEGG or MetaCyc, so a group may be only a fragment of its pathway.
Gene identifiers with a prefix, such as cyi:CBM981_0512, appear to be sequence matches in KEGG and can belong to other species.

- L-Malate + NAD <-> NADH + CO2 + Pyruvate in the cytosol. 'malic' enzyme (EC 1.1.1.38, 1.1.1.39), encoded by cyi:CBM981_0512 or ftl:FTL_0438.
- L-Lactate + 2 Cytochrome c3+ <-> Pyruvate + 2 H+ + 2 Cytochrome c2+ in the cytosol. L-Lactate Dehydrogenase (Ferricytochrome) (EC 1.1.2.3), encoded by ftu:FTT_0303c or fti:FTS_0951.
- ATP + Phosphate + Pyruvate -> PPi + AMP + Phosphoenolpyruvate + 2 H+ in the cytosol. Ppdk (EC 2.7.9.1), encoded by ftl:FTL_0132 or ftq:RO31_0286.
- NTP + Pyruvate <-> NDP + Phosphoenolpyruvate + H+ in the cytosol. NTP:pyruvate O2-phosphotransferase (EC 2.7.1.40), encoded by fth:FTH_1123.
- (R)-S-Lactoylglutathione <-> 2-Oxopropanal + GSH in the cytosol. (R)-S-Lactoylglutathione methylglyoxal-lyase (isomerizing) (EC 4.4.1.5), encoded by cpor:BED41_12395 or ftu:FTT_1212c.
- H2O + (R)-S-Lactoylglutathione <-> D-Lactate + GSH + H+ in the cytosol. Glyoxalase Ii (EC 3.1.2.6), encoded by ftl:FTL_0657 or srg:XF24_00487.
- H2O + 2-Oxopropanal -> H+ + D-Lactate in the cytosol. (R)-Lactate Hydro-Lyase (EC 4.2.1.130), encoded by amyc:CU254_23335.
- ATP + Acetate -> Acetyl adenylate + PPi in the cytosol. ATP:acetate adenylyltransferase (EC 6.2.1.1), encoded by fta:FTA_1434 or ftn:FTN_0730.
- CoA + Acetyl adenylate <-> AMP + Acetyl-CoA + H+ in the cytosol. Acetyl Adenylate:Coa Acetyltransferase (EC 6.2.1.1), encoded by fta:FTA_1434 or ftn:FTN_0730.

Subsystem: Pyruvate metabolism